A KEGG organism pathway
Organism: Helicobacter pylori HPAG1 (Prokaryotes > Bacteria > Campylobacterota > Helicobacter)
Genes are placed on KEGG's reference pathway by orthology. The organism may not use every step.

## Reaction sequence 1 (genes listed for only part of it)
(1) Tetrahydrofolate <=> 5,10-Methylenetetrahydrofolate. 5,10-Methylenetetrahydrofolate + Glycine + H2O <=> Tetrahydrofolate + L-Serine (R00945, EC 2.1.2.1). Catalysed by glycine hydroxymethyltransferase: HPAG1_0180.
(2) 5,10-Methylenetetrahydrofolate <=> 5,10-Methenyltetrahydrofolate. 5,10-Methylenetetrahydrofolate + NADP+ <=> 5,10-Methenyltetrahydrofolate + NADPH (R01220, EC 1.5.1.5). Catalysed by methylenetetrahydrofolate dehydrogenase (NADP+) / methenyltetrahydrofolate cyclohydrolase: HPAG1_0556.
(3) 5,10-Methenyltetrahydrofolate <=> 10-Formyltetrahydrofolate. 5,10-Methenyltetrahydrofolate + H2O <=> 10-Formyltetrahydrofolate + H+ (R01655, EC 3.5.4.9). Catalysed by methylenetetrahydrofolate dehydrogenase (NADP+) / methenyltetrahydrofolate cyclohydrolase: HPAG1_0556.
(4) 10-Formyltetrahydrofolate <=> Tetrahydrofolate. Reaction R00943. No gene is listed for this step.

## Further reactions
* 5,10-Methylenetetrahydrofolate <=> Tetrahydrofolate. 5,10-Methylenetetrahydrofolate + dUMP + NADPH + H+ <=> Tetrahydrofolate + dTMP + NADP+ (R06613, EC 2.1.1.148). Catalysed by thymidylate synthase (FAD): HPAG1_1383.
* Folinic acid => 5,10-Methenyltetrahydrofolate. ATP + Folinic acid + H+ <=> ADP + Orthophosphate + 5,10-Methenyltetrahydrofolate (R02301, EC 6.3.3.2). Catalysed by 5-formyltetrahydrofolate cyclo-ligase: HPAG1_0746.
* 10-Formyltetrahydrofolate => Tetrahydrofolate. 10-Formyltetrahydrofolate + H2O <=> Formate + Tetrahydrofolate (R00944, EC 3.5.1.10). Catalysed by formyltetrahydrofolate deformylase: HPAG1_1360.
* 10-Formyltetrahydrofolate => Tetrahydrofolate. L-Methionyl-tRNA + 10-Formyltetrahydrofolate <=> Tetrahydrofolate + N-Formylmethionyl-tRNA (R03940, EC 2.1.2.9). Catalysed by methionyl-tRNA formyltransferase: HPAG1_1079.

Name of this pathway: One carbon pool by folate - Helicobacter pylori HPAG1
KEGG pathway hpa00670
Class: Metabolism > Metabolism of cofactors and vitamins
